One subsystem of Marinobacter-adhaerens-HP15-LB (27410/course-materials), a genome-scale metabolic model of Marinobacter adhaerens HP15: 19 reactions and 26 genes.
The model file names no subsystems; reactions are grouped by the subsystem or pathway that their identifiers have in BiGG, VMH, KEGG or MetaCyc, so a group may be only a fragment of its pathway.

reaction | equation | compartment | EC | gene rule | PMID
3-deoxy-D-arabino-heptulosonate 7-phosphate synthetase | D-Erythrose 4-phosphate + H2O + Phosphoenolpyruvate -> 2-Dehydro-3-deoxy-D-arabino-heptonate 7-phosphate + Phosphate | cytosol | 2.5.1.54 | KQ249_RS13205 [WP_008171726_1] or KQ249_RS15365 [WP_014577564_1] or WP_169702231.1 | -
3-dehydroquinate synthase | 2-Dehydro-3-deoxy-D-arabino-heptonate 7-phosphate -> 3-Dehydroquinate + Phosphate | cytosol | 4.2.3.4 | aroB [WP_014576032_1] | -
3-dehydroquinate dehydratase, irreversible | 3-Dehydroquinate -> 3-Dehydroshikimate + H2O | cytosol | 4.2.1.10 | aroQ [WP_041645657_1] | -
Shikimate dehydrogenase | 3-Dehydroshikimate + H+ + NADPH <-> NADP+ + Shikimate | cytosol | 1.1.1.282 | aroE [WP_014578880_1] | -
Shikimate kinase | ATP + Shikimate -> ADP + H+ + Shikimate 5-phosphate | cytosol | 2.7.1.71 | aroK [WP_008170790_1] or KQ249_RS17490 [WP_014577950_1] | -
3-phosphoshikimate 1-carboxyvinyltransferase | Phosphoenolpyruvate + Shikimate 5-phosphate <-> 5-O-(1-Carboxyvinyl)-3-phosphoshikimate + Phosphate | cytosol | 2.5.1.19 | KQ249_RS10975 [WP_014576792_1] | -
Chorismate synthase | 5-O-(1-Carboxyvinyl)-3-phosphoshikimate -> Chorismate + Phosphate | cytosol | 4.2.3.5 | aroC [WP_014577195_1] | -
Anthranilate synthase | Chorismate + L-Glutamine -> Anthranilate + L-Glutamate + H+ + Pyruvate | cytosol | 4.1.3.27 | KQ249_RS15810 [WP_008177443_1] or (KQ249_RS20440 [WP_008173393_1] and trpE [WP_041646392_1]) | -
Anthranilate phosphoribosyltransferase | Anthranilate + 5-Phospho-alpha-D-ribose 1-diphosphate -> Diphosphate + N-(5-Phospho-D-ribosyl)anthranilate | cytosol | 2.4.2.18 | trpD [WP_014578487_1] | -
Phosphoribosylanthranilate isomerase (irreversible) | N-(5-Phospho-D-ribosyl)anthranilate -> 1-(2-Carboxyphenylamino)-1-deoxy-D-ribulose 5-phosphate | cytosol | 5.3.1.24 | KQ249_RS13275 [WP_014577185_1] | -
Indole-3-glycerol-phosphate synthase | 1-(2-Carboxyphenylamino)-1-deoxy-D-ribulose 5-phosphate + H+ -> C'-(3-Indolyl)-glycerol 3-phosphate + CO2 + H2O | cytosol | 4.1.1.48 | trpC [WP_014578488_1] | -
Tryptophan synthase (indoleglycerol phosphate) | C'-(3-Indolyl)-glycerol 3-phosphate + L-Serine -> Glyceraldehyde 3-phosphate + H2O + L-Tryptophan | cytosol | 4.2.1.20 | (trpA [WP_008171746_1] and KQ249_RS18785 [WP_014578188_1]) or (trpA [WP_008171746_1] and WP_039881903.1) | -
Tryptophan synthase (indoleglycerol phosphate) | C'-(3-Indolyl)-glycerol 3-phosphate -> Glyceraldehyde 3-phosphate + Indole | cytosol | 4.2.1.20 | trpA [WP_008171746_1] | -
Tryptophan synthase (indole) | Indole + L-Serine -> H2O + L-Tryptophan | cytosol | 4.2.1.20 | WP_039881903.1 | -
Phenylalanine transaminase | 2-Oxoglutarate + L-Phenylalanine <-> L-Glutamate + Phenylpyruvate | cytosol | 2.6.1.9 | KQ249_RS06305 [WP_008170880_1] or KQ249_RS08210 [WP_008176120_1] or KQ249_RS08435 [WP_014576347_1] or hisC [WP_014576791_1] or KQ249_RS11015 [WP_014576796_1] or pdxR [WP_014578023_1] | -
Tyrosine transaminase | 2-Oxoglutarate + L-Tyrosine <-> 3-(4-Hydroxyphenyl)pyruvate + L-Glutamate | cytosol | 2.6.1.1, 2.6.1.5, 2.6.1.57 | KQ249_RS08210 [WP_008176120_1] or KQ249_RS08435 [WP_014576347_1] or hisC [WP_014576791_1] or KQ249_RS11015 [WP_014576796_1] or pdxR [WP_014578023_1] | -
Chorismate mutase | Chorismate -> Prephenate | cytosol | 5.4.99.5 | pheA [WP_008172067_1] or KQ249_RS15365 [WP_014577564_1] | -
Prephenate dehydrogenase | NAD+ + Prephenate -> 3-(4-Hydroxyphenyl)pyruvate + CO2 + NADH | cytosol | 1.3.1.12 | KQ249_RS10975 [WP_014576792_1] | -
Prephenate dehydratase | H+ + Prephenate -> CO2 + H2O + Phenylpyruvate | cytosol | 4.2.1.91 | pheA [WP_008172067_1] | -

Subsystem: Tyrosine, Tryptophan, and Phenylalanine Metabolism